Hyphomicrobium-nitrativorans (paromita98/RECONSTRUCTION-OF-GENOME-SCALE-METABOLIC-MODEL): folate transformations I
Organism: Hyphomicrobium nitrativorans
8 reactions and 6 genes.

1. 5-Methyltetrahydrofolate:L-homocysteine S-methyltransferase (rxn00693_c0), EC 2.1.1.13
   Homocysteine + 5-Methyltetrahydrofolate -> L-Methionine + Tetrahydrofolate  (cytosol)

2. Formate:tetrahydrofolate ligase (ADP-forming) (rxn00690_c0), EC 6.3.4.3
   ATP + Formate + Tetrahydrofolate -> ADP + Phosphate + 10-Formyltetrahydrofolate  (cytosol)
   Genes: NC_022997_1_1301924_1303585 or NC_022997_1_3298929_3300590

3. 5,10-Methenyltetrahydrofolate 5-hydrolase(decyclizing) (rxn01211_c0), EC 3.5.4.9
   H2O + 5-10-Methenyltetrahydrofolate <-> H+ + 10-Formyltetrahydrofolate  (cytosol)
   Genes: NC_022997_1_791248_792144

4. 5,10-Methylenetetrahydrofolate:glycine hydroxymethyltransferase (rxn00692_c0), EC 2.1.2.1
   H2O + Glycine + 5-10-Methylenetetrahydrofolate <-> L-Serine + Tetrahydrofolate  (cytosol)
   Genes: NC_022997_1_1937976_1939247

5. 5,10-methylenetetrahydromethanopterin:glycine hydroxymethyltransferase (rxn15964_c0), EC 2.1.2.1
   L-Serine + H4MPT -> H2O + Glycine + 5,10-Methylenetetrahydromethanopterin  (cytosol)
   Genes: NC_022997_1_1937976_1939247

6. 5,10-methylenetetrahydrofolate:NADP+ oxidoreductase (rxn00907_c0), EC 1.5.1.5
   NADP + 5-10-Methylenetetrahydrofolate <-> NADPH + 5-10-Methenyltetrahydrofolate  (cytosol)
   Genes: NC_022997_1_791248_792144

7. 5-Formyltetrahydrofolate cyclo-ligase (ADP-forming) (rxn01653_c0), EC 6.3.3.2
   ATP + 5-Formyltetrahydrofolate -> ADP + Phosphate + 5-10-Methenyltetrahydrofolate  (cytosol)
   Genes: NC_022997_1_1299013_1299939

8. 5-methyltetrahydropteroyltri-L-glutamate:L-selenohomocysteine Se-methyltransferase (rxn16206_c0), EC 2.1.1.14
   5-Methyltetrahydropteroyltri-L-glutamate + Selenohomocysteine <-> Tetrahydropteroyltri-L-glutamate + Selenomethionine  (cytosol)
   Genes: NC_022997_1_1961181_1963538

Genes: NC_022997_1_1301924_1303585, NC_022997_1_3298929_3300590, NC_022997_1_1937976_1939247, NC_022997_1_791248_792144, NC_022997_1_1299013_1299939, NC_022997_1_1961181_1963538